One subsystem of AGORA 1.03 Pantoea agglomerans IG1, a genome-scale metabolic model of Pantoea agglomerans IG1: 10 reactions and 10 genes.

1. glutamate racemase, EC 5.1.1.3
   D-Glutamate <-> L-glutamate(1-)  (cytosol)
   Genes: 1110694.4.peg.4066 or 1110694.4.peg.775

2. 4-aminobutyrate transaminase
   4-Aminobutanoate + 2-Oxoglutarate <-> L-glutamate(1-) + Succinic semialdehyde  (cytosol)
   Genes: g.24285.CDS.1318 or g.24285.CDS.1311

3. Glutamine Synthetase, EC 6.3.1.2
   ATP + L-glutamate(1-) + Ammonium -> ADP + L-glutamine + proton + hydrogenphosphate  (cytosol)
   Genes: 1110694.4.peg.4163

4. glutaminase, EC 1.4.1.13, 1.4.7.1, 3.5.1.2
   L-glutamine + Water -> L-glutamate(1-) + Ammonium  (cytosol)
   Genes: 1110694.4.peg.1572

5. glutamate dehydrogenase (NAD), EC 1.4.1.2, 1.4.1.3, 1.4.1.4
   L-glutamate(1-) + Water + Nicotinamide adenine dinucleotide -> 2-Oxoglutarate + proton + Nicotinamide adenine dinucleotide - reduced + Ammonium  (cytosol)
   Genes: 1110694.4.peg.1126

6. glutamate dehydrogenase (NADP), EC 1.4.1.13, 1.4.1.3, 1.4.1.4
   L-glutamate(1-) + Water + Nicotinamide adenine dinucleotide phosphate <-> 2-Oxoglutarate + proton + Nicotinamide adenine dinucleotide phosphate - reduced + Ammonium  (cytosol)
   Genes: 1110694.4.peg.1126

7. L-Glutamate:NADP+ oxidoreductase (transaminating)
   2 L-glutamate(1-) + Nicotinamide adenine dinucleotide phosphate <-> 2-Oxoglutarate + L-glutamine + proton + Nicotinamide adenine dinucleotide phosphate - reduced  (cytosol)
   Genes: unknown gene and g.24285.CDS.4212

8. glutamate synthase (NADPH), EC 1.4.1.13
   2-Oxoglutarate + L-glutamine + proton + Nicotinamide adenine dinucleotide phosphate - reduced -> 2 L-glutamate(1-) + Nicotinamide adenine dinucleotide phosphate  (cytosol)
   Genes: 1110694.4.peg.3966

9. 1-pyrroline-5-carboxylate dehydrogenase, EC 1.2.1.88, 1.5.1.12
   1-Pyrroline-5-carboxylate + 2 Water + Nicotinamide adenine dinucleotide -> L-glutamate(1-) + proton + Nicotinamide adenine dinucleotide - reduced  (cytosol)
   Genes: g.24285.CDS.1022

10. 1-pyrroline-5-carboxylate dehydrogenase, EC 1.2.1.88, 1.5.1.12
   L-Glutamate 5-semialdehyde + Water + Nicotinamide adenine dinucleotide -> L-glutamate(1-) + 2 proton + Nicotinamide adenine dinucleotide - reduced  (cytosol)
   Genes: g.24285.CDS.1022

Subsystem: Glutamate metabolism